Biosynthesis of nucleotide sugars - Microbacterium wangchenii
KEGG pathway mwa01250
Organism: Microbacterium wangchenii (Prokaryotes > Bacteria > Actinomycetota > Microbacterium)
Projected from a reference pathway through KEGG orthologs, so not all of it need apply to this organism.
Class: Pathway map

UDP-MurNAc biosynthesis, Fru-6P => UDP-MurNAc (module M00995, complete in this genome)
(1) D-Fructose 6-phosphate => D-Glucosamine 6-phosphate. L-Glutamine + D-Fructose 6-phosphate <=> L-Glutamate + D-Glucosamine 6-phosphate (R00768, EC 2.6.1.16). Catalysed by glutamine---fructose-6-phosphate transaminase (isomerizing): glmS (E4K62_03340).
(2) D-Glucosamine 6-phosphate => alpha-D-Glucosamine 1-phosphate. alpha-D-Glucosamine 1-phosphate <=> D-Glucosamine 6-phosphate (R02060, EC 5.4.2.10). Catalysed by phosphoglucosamine mutase: E4K62_03180.
(3) alpha-D-Glucosamine 1-phosphate => N-Acetyl-alpha-D-glucosamine 1-phosphate. Acetyl-CoA + alpha-D-Glucosamine 1-phosphate <=> CoA + N-Acetyl-alpha-D-glucosamine 1-phosphate (R05332, EC 2.3.1.157). Catalysed by bifunctional UDP-N-acetylglucosamine pyrophosphorylase / glucosamine-1-phosphate N-acetyltransferase: glmU (E4K62_12215).
(4) N-Acetyl-alpha-D-glucosamine 1-phosphate => UDP-N-acetyl-alpha-D-glucosamine. UTP + N-Acetyl-alpha-D-glucosamine 1-phosphate <=> Diphosphate + UDP-N-acetyl-alpha-D-glucosamine (R00416, EC 2.7.7.23). Catalysed by bifunctional UDP-N-acetylglucosamine pyrophosphorylase / glucosamine-1-phosphate N-acetyltransferase: glmU.
(5) UDP-N-acetyl-alpha-D-glucosamine => UDP-N-acetyl-3-(1-carboxyvinyl)-D-glucosamine. Phosphoenolpyruvate + UDP-N-acetyl-alpha-D-glucosamine <=> UDP-N-acetyl-3-(1-carboxyvinyl)-D-glucosamine + Orthophosphate (R00660, EC 2.5.1.7). Catalysed by UDP-N-acetylglucosamine 1-carboxyvinyltransferase: murA (E4K62_10400).
(6) UDP-N-acetyl-3-(1-carboxyvinyl)-D-glucosamine => UDP-N-acetylmuramate. UDP-N-acetylmuramate + NAD+ <=> UDP-N-acetyl-3-(1-carboxyvinyl)-D-glucosamine + NADH + H+ (R03191, EC 1.3.1.98). Catalysed by UDP-N-acetylmuramate dehydrogenase: E4K62_14350. Alternatively: UDP-N-acetylmuramate + NADP+ <=> UDP-N-acetyl-3-(1-carboxyvinyl)-D-glucosamine + NADPH + H+ (R03192, EC 1.3.1.98). Catalysed by UDP-N-acetylmuramate dehydrogenase: E4K62_14350.

UDP-Glc biosynthesis, Glc => UDP-Glc (module M00549, complete in this genome)
(1) alpha-D-Glucose => alpha-D-Glucose 6-phosphate. ATP + alpha-D-Glucose <=> ADP + alpha-D-Glucose 6-phosphate (R01786, EC 2.7.1.2). Catalysed by glucokinase: E4K62_04215, E4K62_06940. Alternatively: Polyphosphate + alpha-D-Glucose <=> Polyphosphate + alpha-D-Glucose 6-phosphate (R02189, EC 2.7.1.63). Catalysed by polyphosphate glucokinase: E4K62_09210.
(2) alpha-D-Glucose 6-phosphate => D-Glucose 1-phosphate. D-Glucose 1-phosphate <=> alpha-D-Glucose 6-phosphate (R00959, EC 5.4.2.2). Catalysed by phosphoglucomutase: E4K62_16325.
(3) D-Glucose 1-phosphate => UDP-glucose. UTP + D-Glucose 1-phosphate <=> Diphosphate + UDP-glucose (R00289, EC 2.7.7.9). Catalysed by UTP--glucose-1-phosphate uridylyltransferase: galU (E4K62_12620).

dTDP-L-Rha biosynthesis, Glc-1P => dTDP-L-Rha (module M00793, complete in this genome)
(1) D-Glucose 1-phosphate => dTDP-glucose. dTTP + D-Glucose 1-phosphate <=> Diphosphate + dTDP-glucose (R02328, EC 2.7.7.24). Catalysed by glucose-1-phosphate thymidylyltransferase: rfbA (E4K62_04905).
(2) dTDP-glucose => dTDP-4-oxo-6-deoxy-D-glucose. dTDP-glucose <=> dTDP-4-oxo-6-deoxy-D-glucose + H2O (R06513, EC 4.2.1.46). Catalysed by dTDP-glucose 4,6-dehydratase: rfbB (E4K62_04900).
(3) dTDP-4-oxo-6-deoxy-D-glucose <=> dTDP-4-dehydro-beta-L-rhamnose (R06514, EC 5.1.3.13). Catalysed by dTDP-4-dehydrorhamnose 3,5-epimerase/reductase: rfbD (E4K62_04895).
(4) dTDP-4-dehydro-beta-L-rhamnose => dTDP-L-rhamnose. dTDP-L-rhamnose + NADP+ <=> dTDP-4-dehydro-beta-L-rhamnose + NADPH + H+ (R02777, EC 1.1.1.133). Catalysed by dTDP-4-dehydrorhamnose 3,5-epimerase/reductase: rfbD.

GDP-Man biosynthesis, Fru-6P => GDP-Man (module M01000, complete in this genome)
(1) D-Fructose 6-phosphate <=> D-Mannose 6-phosphate. D-Mannose 6-phosphate <=> D-Fructose 6-phosphate (R00772, EC 5.3.1.8). Catalysed by mannose-6-phosphate isomerase: manA (E4K62_05020), E4K62_16590.
(2) D-Mannose 6-phosphate <=> D-Mannose 1-phosphate (R01818, EC 5.4.2.8). Catalysed by phosphomannomutase: E4K62_04725.
(3) D-Mannose 1-phosphate => GDP-mannose. GTP + D-Mannose 1-phosphate <=> Diphosphate + GDP-mannose (R00885, EC 2.7.7.13). Catalysed by mannose-1-phosphate guanylyltransferase: E4K62_04635.

GDP-D-Rha biosynthesis, GDP-Man => GDP-D-Rha (module M01018, complete in this genome)
(1) GDP-mannose => GDP-4-dehydro-6-deoxy-D-mannose. GDP-mannose <=> GDP-4-dehydro-6-deoxy-D-mannose + H2O (R00888, EC 4.2.1.47). Catalysed by GDPmannose 4,6-dehydratase: E4K62_03125, E4K62_04920, E4K62_04925.
(2) GDP-4-dehydro-6-deoxy-D-mannose => GDP-6-deoxy-D-mannose. GDP-6-deoxy-D-mannose + NAD+ <=> GDP-4-dehydro-6-deoxy-D-mannose + NADH + H+ (R03397, EC 1.1.1.281). Catalysed by GDP-4-dehydro-6-deoxy-D-mannose reductase: E4K62_03120. Alternatively: GDP-6-deoxy-D-mannose + NADP+ <=> GDP-4-dehydro-6-deoxy-D-mannose + NADPH + H+ (R03399, EC 1.1.1.281). Catalysed by GDP-4-dehydro-6-deoxy-D-mannose reductase: E4K62_03120.

UDP-Gal biosynthesis, Gal => UDP-Gal (module M00554, complete in this genome)
(1) alpha-D-Galactose => alpha-D-Galactose 1-phosphate. ATP + alpha-D-Galactose <=> ADP + alpha-D-Galactose 1-phosphate (R01092, EC 2.7.1.6). Catalysed by galactokinase: galK (E4K62_16345).
(2) alpha-D-Galactose 1-phosphate => UDP-alpha-D-galactose. UDP-glucose + alpha-D-Galactose 1-phosphate <=> D-Glucose 1-phosphate + UDP-alpha-D-galactose (R00955, EC 2.7.7.12). Catalysed by UDPglucose--hexose-1-phosphate uridylyltransferase: galT (E4K62_16340).

UDP-Galf biosynthesis, UDP-Glc => UDP-Galf (module M01004, complete in this genome)
(1) UDP-glucose <=> UDP-alpha-D-galactose (R00291, EC 5.1.3.2). Catalysed by UDP-glucose 4-epimerase: galE (E4K62_13525).
(2) UDP-alpha-D-galactose <=> UDP-alpha-D-galactofuranose (R00505, EC 5.4.99.9). Catalysed by UDP-galactopyranose mutase: glf (E4K62_04985).

Further reactions
- UDP-2-acetamido-3-amino-2,3-dideoxy-alpha-D-glucuronate => UDP-2,3-diacetamido-2,3-dideoxy-alpha-D-glucuronate. Acetyl-CoA + UDP-2-acetamido-3-amino-2,3-dideoxy-alpha-D-glucuronate <=> CoA + UDP-2,3-diacetamido-2,3-dideoxy-alpha-D-glucuronate (R10100, EC 2.3.1.201). Catalysed by UDP-2-acetamido-3-amino-2,3-dideoxy-glucuronate N-acetyltransferase: E4K62_03210.
- 1,6-Anhydro-N-acetyl-beta-muramate => N-Acetylmuramic acid 6-phosphate. ATP + 1,6-Anhydro-N-acetyl-beta-muramate + H2O <=> ADP + N-Acetylmuramic acid 6-phosphate (R12755, EC 2.7.1.170). Catalysed by anhydro-N-acetylmuramic acid kinase: E4K62_01910.
- UDP-glucose => UDP-glucuronate. UDP-glucose + H2O + 2 NAD+ <=> UDP-glucuronate + 2 NADH + 2 H+ (R00286, EC 1.1.1.22). Catalysed by UDPglucose 6-dehydrogenase: E4K62_03090.
- UDP-N-acetyl-alpha-D-glucosamine <=> UDP-N-acetyl-D-mannosamine (R00420, EC 5.1.3.14). Catalysed by UDP-N-acetylglucosamine 2-epimerase (non-hydrolysing): E4K62_04880.
- D-Glucose 1-phosphate => ADP-glucose. ATP + D-Glucose 1-phosphate <=> Diphosphate + ADP-glucose (R00948, EC 2.7.7.27). Catalysed by glucose-1-phosphate adenylyltransferase: glgC (E4K62_07915).
- alpha-D-Glucose 6-phosphate <=> D-Fructose 6-phosphate (R13199, EC 5.3.1.9). Catalysed by glucose-6-phosphate isomerase: E4K62_07455, E4K62_07765.
- UDP-L-arabinose <=> UDP-L-arabinofuranose (R09009, EC 5.4.99.9). Catalysed by UDP-galactopyranose mutase: glf.
- D-Fructose => D-Fructose 6-phosphate. ATP + D-Fructose <=> ADP + D-Fructose 6-phosphate (R00760, EC 2.7.1.4). Catalysed by fructokinase: E4K62_14595.

Modules complete in this genome
- UDP-Glc biosynthesis, Glc => UDP-Glc (M00549)
- UDP-Gal biosynthesis, Gal => UDP-Gal (M00554)
- dTDP-L-Rha biosynthesis, Glc-1P => dTDP-L-Rha (M00793)
- UDP-GlcNAc biosynthesis, prokaryotes, Fru-6P => UDP-GlcNAc (M00909)
- UDP-MurNAc biosynthesis, Fru-6P => UDP-MurNAc (M00995)
- UDP-Galf biosynthesis, UDP-Glc => UDP-Galf (M01004)
- GDP-Man biosynthesis, Fru-6P => GDP-Man (M01000)
- GDP-D-Rha biosynthesis, GDP-Man => GDP-D-Rha (M01018)
